iPN730_U (itsamit/Lachancea-kluyveri): Pyruvate metabolism
Organism: an organism or community that the file does not name
11 reactions and 11 genes.
The model file names no subsystems; reactions are grouped by the subsystem or pathway that their identifiers have in BiGG, VMH, KEGG or MetaCyc, so a group may be only a fragment of its pathway.

1. acetyl CoA hydrolase mitochondrial irreversible (rxn00170_m0), EC 3.1.2.1
   Acetyl_CoA + H2O => Acetate + CoA + H plus  (mitochondria)
   Genes: G_PCCGCIGL_07883

2. L Lactate dehydrogenase cytosolicmitochondrial (R_L_LACD2cm_m0)
   L_Lactate [cytosol] + 2 Cytochrome c3 plus [mitochondria] => 2 Cytochrome c2 plus [mitochondria] + Pyruvate [cytosol]
   Genes: G_PCCGCIGL_06517 or G_PCCGCIGL_03244

3. hydroxyacylglutathione hydrolase mitochondrial (rxn01274_m0), EC 3.1.2.6
   R S Lactoylglutathione + H2O => GSH + D_Lactate + H plus  (mitochondria)
   Genes: G_PCCGCIGL_05585

4. D lactate dehydrogenase mitochondrial (rxn00146_m0), EC 1.1.2.4
   D_Lactate + 2 Cytochrome c3 plus => 2 Cytochrome c2 plus + Pyruvate  (mitochondria)
   Genes: G_PCCGCIGL_03244 or G_PCCGCIGL_05036

5. malate synthase (rxn20162_z6), EC 2.3.3.9, 4.1.3.2
   Acetyl_CoA + Glyoxalate + H2O => CoA + L_Malate + H plus  (peroxisome)
   Genes: G_PCCGCIGL_04176

6. lactoylglutathione lyase (rxn01834_c0), EC 4.4.1.5
   GSH + 2_Oxopropanal => R S Lactoylglutathione  (cytosol)
   Genes: G_PCCGCIGL_00131

7. malate synthase (rxn20162_c0), EC 2.3.3.9, 4.1.3.2
   Acetyl_CoA + Glyoxalate + H2O => CoA + L_Malate + H plus  (cytosol)
   Genes: G_PCCGCIGL_04176

8. L LactaldehydeNADP 1 oxidoreductase (rxn01618_c0), EC 1.1.1.283, 1.2.1.49
   NADPH + 2_Oxopropanal + H plus => L_Lactaldehyde + NADP  (cytosol)
   Genes: G_PCCGCIGL_03455 or G_PCCGCIGL_05604

9. alcohol dehydrogenase reverse rxn acetaldehyde ethanol (R_ALCD2ir_c0), EC 1.1.1.1, 1.1.1.71
   Acetaldehyde + NADH + H plus => NAD + Ethanol  (cytosol)
   Genes: G_PCCGCIGL_02504

10. alcohol dehydrogenase ethanol (R_ALCD2x_c0), EC 1.1.1.1, 1.1.1.71
   NAD + Ethanol => Acetaldehyde + NADH + H plus  (cytosol)
   Genes: G_PCCGCIGL_05132 Closed in the default model.

11. homocitrate synthase (HCITSm)
   Acetyl_CoA + 2_Oxoglutarate + H2O => Homocitrate + CoA + H plus  (mitochondria)

Genes: G_PCCGCIGL_07883, G_PCCGCIGL_05132, G_PCCGCIGL_03455, G_PCCGCIGL_05604, G_PCCGCIGL_06517, G_PCCGCIGL_03244, G_PCCGCIGL_05585, G_PCCGCIGL_04176, G_PCCGCIGL_00131, G_PCCGCIGL_05036, G_PCCGCIGL_02504